Generated by homology with MetaCyc database (JunGeng/Microbiota-D3): S-adenosyl-L-methionine cycle I
Organism: Streptococcus sp. M143
3 reactions and 3 genes.

reaction | equation | compartment | EC | gene rule | PMID
ADENOSYLHOMOCYSTEINE-NUCLEOSIDASE-RXN: S-adenosylhomocysteine nucleosidase | S-adenosyl-L-homocysteine + H2O => adenine + S-ribosyl-L-homocysteine | system | 3.2.2.9 | WP_000689801.1 | -
RIBOSYLHOMOCYSTEINASE-RXN: S-ribosylhomocysteine lyase | S-ribosyl-L-homocysteine => autoinducer 2 + L-homocysteine | system | 4.4.1.21 | WP_000032544.1 | -
HOMOCYSMET-RXN: cobalamin-independent homocysteine transmethylase;cobalamin-independent methionine synthase;5-methyltetrahydropteroyltriglutamate:homocysteine S-methyltransferase;homocysteine methyltransferase | 5-methyltetrahydropteroyl tri-L-glutamate + L-homocysteine <=> tetrahydropteroyl tri-L-glutamate + L-methionine | system | 2.1.1.14 | WP_000108239.1 | -